One subsystem of 999898.0 (lanl/friendlyNets), a genome-scale metabolic model of Peptococcaceae bacterium CEB3: 13 reactions and 22 genes.
The model file names no subsystems; reactions are grouped by the subsystem or pathway that their identifiers have in BiGG, VMH, KEGG or MetaCyc, so a group may be only a fragment of its pathway.

reaction | equation | compartment | EC | gene rule | PMID
Propanoyl-CoA:carbon-dioxide ligase (ADP-forming) | Propionyl-CoA + ATP + H2CO3 → D-methylmalonyl-CoA + ADP + Phosphate + H+ | cytosol | 6.4.1.3 | WP_047831717.1 or WP_152681056.1 | -
Methylmalonyl-CoA epimerase | L-methylmalonyl-CoA ⇌ D-methylmalonyl-CoA | cytosol | 5.1.99.1 | WP_047831716.1 | -
(2S,3S)-3-hydroxy-2-methylbutanoyl-CoA:NAD+ oxidoreductase | 2-methyl-3-hydroxy-butyryl-CoA + NAD ⇌ 2-Methylacetoacetyl-CoA + NADH + H+ | cytosol | 1.1.1.178, 1.1.1.35 | WP_047829407.1 or WP_047829451.1 | -
acetyl-CoA:propanoyl-CoA 2-C-acetyltransferase | Acetyl-CoA + Propionyl-CoA ⇌ CoA + 2-Methylacetoacetyl-CoA | cytosol | 2.3.1.16, 2.3.1.9 | WP_047827882.1 or WP_047829473.1 or WP_047829461.1 or WP_047831926.1 | -
L-Isoleucine:2-oxoglutarate aminotransferase | L-Isoleucine + 2-Oxoglutarate ⇌ 3MOP + L-Glutamate | cytosol | 2.6.1.42 | WP_047831577.1 | -
L-Valine:2-oxoglutarate aminotransferase | 2-Oxoglutarate + L-Valine ⇌ L-Glutamate + 3-Methyl-2-oxobutanoate | cytosol | 2.6.1.42, 2.6.1.6 | WP_047831577.1 | -
L-Leucine:2-oxoglutarate aminotransferase | 2-Oxoglutarate + L-Leucine ⇌ L-Glutamate + 4MOP | cytosol | 2.6.1.42, 2.6.1.6, 2.6.1.67 | WP_047831577.1 | -
L-leucine:NAD+ oxidoreductase(deaminating) | H2O + NAD + L-Leucine ⇌ 4MOP + NADH + NH3 + H+ | cytosol | 1.4.1.9 | WP_047829337.1 or WP_152680892.1 or WP_047828797.1 | -
L-Valine:NAD+ oxidoreductase(deaminating) | L-Valine + H2O + NAD ⇌ NADH + NH3 + H+ + 3-Methyl-2-oxobutanoate | cytosol | 1.4.1.-, 1.4.1.23, 1.4.1.9 | WP_047829337.1 or WP_152680892.1 or WP_047828797.1 | -
(S)-3-Hydroxyisobutyryl-CoA hydro-lyase | Methacrylyl-CoA + H2O ⇌ (S)-3-Hydroxyisobutyryl-CoA | cytosol | 4.2.1.17 | WP_047829464.1 or WP_160310154.1 or WP_047829399.1 or WP_053060691.1 | -
(2S,3S)-3-Hydroxy-2-methylbutanoyl-CoA hydro-liase | 2-methyl-3-hydroxy-butyryl-CoA ⇌ H2O + Tiglyl-CoA | cytosol | 4.2.1.17 | WP_047829464.1 or WP_160310154.1 or WP_047829399.1 or WP_053060691.1 | -
3-Methylbutanoyl-CoA:(acceptor) 2,3-oxidoreductase | Dimethylacryloyl-CoA + FADH2 → Isovaleryl-CoA + FAD + H+ | cytosol | 1.3.8.4, 1.3.99.10, 1.3.99.3 | WP_047830578.1 | -
(R)-Methylmalonyl-CoA CoA-carbonylmutase | L-methylmalonyl-CoA ⇌ Succinyl-CoA | cytosol | 5.4.99.2 | WP_047831714.1 or WP_053060951.1 or WP_053060841.1 or WP_047828529.1 | -

Subsystem: Valine, leucine and isoleucine degradation